Cardiolipin Biosynthesis CL(i-12:0/i-24:0/i-14:0/a-17:0) (SMP0054761, PW055669)

Organism: Homo sapiens
Category: Disease

Summary
Cardiolipin (CL) is an important component of the inner mitochondrial membrane where it constitutes about 20% of the total lipid composition. It is essential for the optimal function of numerous enzymes that are involved in mitochondrial energy metabolism. (Wikipedia) Cardiolipin biosynthesis occurs mainly in the mitochondria, but there also exists an alternative synthesis route for CDP-diacylglycerol that takes place in the endoplasmic reticulum. This second route may supplement this pathway. All membrane-localized enzymes are coloured dark green in the image. First, dihydroxyacetone phosphate (or glycerone phosphate) from glycolysis is used by the cytosolic enzyme glycerol-3-phosphate dehydrogenase [NAD(+)] to synthesize sn-glycerol 3-phosphate. Second, the mitochondrial outer membrane enzyme glycerol-3-phosphate acyltransferase esterifies an acyl-group to the sn-1 position of sn-glycerol 3-phosphate to form 1-acyl-sn-glycerol 3-phosphate (lysophosphatidic acid or LPA). Third, the enzyme 1-acyl-sn-glycerol-3-phosphate acyltransferase converts LPA into phosphatidic acid (PA or 1,2-diacyl-sn-glycerol 3-phosphate) by esterifying an acyl-group to the sn-2 position of the glycerol backbone. PA is then transferred to the inner mitochondrial membrane to continue cardiolipin synthesis. Fourth, magnesium-dependent phosphatidate cytidylyltransferase catalyzes the conversion of PA into CDP-diacylglycerol. Fifth, CDP-diacylglycerol--glycerol-3-phosphate 3-phosphatidyltransferase synthesizes phosphatidylglycerophosphate (PGP). Sixth, phosphatidylglycerophosphatase and protein-tyrosine phosphatase dephosphorylates PGP to form phosphatidylglycerol (PG). Last, cardiolipin synthase catalyzes the synthesis of cardiolipin by transferring a phosphatidyl group from a second CDP-diacylglycerol to PG. It requires a divalent metal cation cofactor. Newly synthesized cardiolipins undergo remodeling, a process carried out by the enzyme tafazzin. A mutated tafazzin gene disrupts this post-synthetic remodeling and causes Barth syndrome (BTHS), an X-linked human disease (PMID: 16973164). BTHS patients seem to lack acyl specificity and consequently, many potential cardiolipin species can exist (PMID: 16226238).

Reactions and transport
1. NADH + Dihydroxyacetone phosphate + Hydrogen Ion => NAD + Glycerol 3-phosphate; enzyme: Glycerol-3-phosphate dehydrogenase [NAD(+)], cytoplasmic (GPD1)
2. Isododecanoyl-CoA + Glycerol 3-phosphate => Coenzyme A + LPA(i-12:0/0:0); enzyme: Glycerol-3-phosphate acyltransferase 1, mitochondrial (GPAM)
3. LPA(i-12:0/0:0) + Isotetracosanoyl-CoA => Coenzyme A + PA(i-12:0/i-24:0); enzyme: 1-acyl-sn-glycerol-3-phosphate acyltransferase epsilon (AGPAT5)
4. PA(i-12:0/i-24:0) + Cytidine triphosphate => CDP-DG(i-12:0/i-24:0) + Pyrophosphate; enzyme: Phosphatidate cytidylyltransferase 2 (CDS2); EC 2.7.7.41
5. CDP-DG(i-12:0/i-24:0) + Glycerol 3-phosphate => Cytidine monophosphate + PGP(i-12:0/i-24:0); enzyme: CDP-diacylglycerol--glycerol-3-phosphate 3-phosphatidyltransferase, mitochondrial (PGS1); EC 2.7.8.5
6. Water + PGP(i-12:0/i-24:0) => PG(i-12:0/i-24:0) + Phosphate; enzyme: Phosphatidylglycerophosphatase and protein-tyrosine phosphatase 1 (PTPMT1)
7. PG(i-12:0/i-24:0) + CDP-DG(i-14:0/a-17:0) => Cytidine monophosphate + CL(i-12:0/i-24:0/i-14:0/a-17:0); enzyme: Cardiolipin synthase (CRLS1)

Linked pathways
Glycolysis via Dihydroxyacetone phosphate

Proteins
Phosphatidate cytidylyltransferase 2 (CDS2, O95674); Cardiolipin synthase (CRLS1, Q9UJA2); CDP-diacylglycerol--glycerol-3-phosphate 3-phosphatidyltransferase, mitochondrial (PGS1, Q32NB8); Glycerol-3-phosphate acyltransferase 1, mitochondrial (GPAM, Q9HCL2); Glycerol-3-phosphate dehydrogenase [NAD(+)], cytoplasmic (GPD1, P21695); Phosphatidylglycerophosphatase and protein-tyrosine phosphatase 1 (PTPMT1, Q8WUK0); 1-acyl-sn-glycerol-3-phosphate acyltransferase epsilon (AGPAT5, Q9NUQ2)

Metabolites
CDP-DG(i-12:0/i-24:0); CDP-DG(i-14:0/a-17:0); CL(i-12:0/i-24:0/i-14:0/a-17:0); Coenzyme A; Cytidine monophosphate; Cytidine triphosphate; Dihydroxyacetone phosphate; Glycerol 3-phosphate; Hydrogen Ion; Isododecanoyl-CoA; Isotetracosanoyl-CoA; LPA(i-12:0/0:0); NAD; NADH; PA(i-12:0/i-24:0); PG(i-12:0/i-24:0); PGP(i-12:0/i-24:0); Phosphate; Pyrophosphate; Water

References
PMID 16678169, PMID 21173190, PMID 22409430, PMID 18238778, PMID 16460752, PMID 24549054, PMID 7772607, PMID 14702039, PMID 17974005